ST32111_grampos_2022gapclosed (jeremymchacon/comets_protocols): Nucleotides and nucleic acids
Organism: an organism or community that the file does not name
7 reactions and 5 genes.
The model file names no subsystems; reactions are grouped by the subsystem or pathway that their identifiers have in BiGG, VMH, KEGG or MetaCyc, so a group may be only a fragment of its pathway.

1. 3  nucleotidase  3  AMP (3NUCLE1), EC 3.1.3.6
   H2O + 3'-AMP → Adenosine + Phosphate  (cytosol)
   Genes: ST2785558052

2. 3  nucleotidase  3  UMP (3NUCLE2), EC 3.1.3.6
   H2O + 3'-UMP → Phosphate + Uridine  (cytosol)
   Genes: ST2785558052

3. 3  nucleotidase  3  cMP (3NUCLE3), EC 3.1.3.6
   H2O + 3'-cmp → Cytidine + Phosphate  (cytosol)
   Genes: ST2785558052

4. 3  nucleotidase  guanosine 3  phosphate (3NUCLE4), EC 3.1.3.6
   H2O + 3'-GMP → Guanosine + Phosphate  (cytosol)
   Genes: ST2785558052

5. Deoxycytidine kinase (ADADir), EC 2.7.1.145, 2.7.1.213, 2.7.1.74
   ATP + Deoxycytidine → ADP + DCMP + H+  (cytosol)
   Genes: ST2785559482

6. Phosphoribosylformylglycinamidine synthase (PRFGS_1), EC 6.3.5.3
   ATP + N2-Formyl-N1-(5-phospho-D-ribosyl)glycinamide + L-Glutamine + H2O → ADP + 2-(Formamido)-N1-(5-phospho-D-ribosyl)acetamidine + L-Glutamate + 2 H+ + Phosphate  (cytosol)
   Genes: ST2785556577

7. Uricase (URIC), EC 1.7.3.3
   2 H2O + O2 + Urate → Allantoin + CO2 + Hydrogen peroxide  (cytosol)
   Genes: G_ST2785552975 and ST2785554305